Phenylobacterium-zucineum (paromita98/RECONSTRUCTION-OF-GENOME-SCALE-METABOLIC-MODEL): TCA cycle V (2-oxoglutarate synthase)
Organism: Phenylobacterium zucineum
26 reactions and 8 genes.

reaction | equation | compartment | EC | gene rule | PMID
(S)-malate:NAD+ oxidoreductase | NAD + L-Malate <=> H+ + NADH + Oxaloacetate | cytosol | 1.1.1.37 | NC_011144_1_141459_142436 | -
acetyl-CoA:oxaloacetate C-acetyltransferase (thioester-hydrolysing) | H2O + Acetyl-CoA + Oxaloacetate => H+ + CoA + Citrate | cytosol | 2.3.3.3, 2.3.3.16, 2.3.3.1, 4.1.3.7 | - | -
citrate hydroxymutase | Citrate <=> Isocitrate | cytosol | 4.2.1.3, 4.2.1.4 | - | -
Isocitrate:NADP+ oxidoreductase (decarboxylating) | NADP + Isocitrate => CO2 + 2-Oxoglutarate + NADPH | cytosol | 1.1.1.42 | NC_011144_1_1098777_1097584 | -
2-oxoglutarate synthase | CO2 + H+ + Succinyl-CoA + 2 Reducedferredoxin <=> 2-Oxoglutarate + CoA + 2 Oxidizedferredoxin | cytosol | 1.2.7.3, 1.2.7.9 | - | -
Isocitrate:NADP+ oxidoreductase (decarboxylating) | NADP + Isocitrate <=> H+ + NADPH + Oxalosuccinate | cytosol | 1.1.1.42 | NC_011144_1_1098777_1097584 | -
oxalosuccinate carboxy-lyase (2-oxoglutarate-forming) | H+ + Oxalosuccinate => CO2 + 2-Oxoglutarate | cytosol | 1.1.1.42 | NC_011144_1_1098777_1097584 | -
Isocitrate:NADP+ oxidoreductase | NADP + D-threo-Isocitric acid <=> H+ + NADPH + Oxalosuccinate | cytosol | 1.1.1.42 | NC_011144_1_1098777_1097584 | -
Isocitrate:NADP+ oxidoreductase | NADP + D-erythro-Isocitric acid <=> H+ + NADPH + Oxalosuccinate | cytosol | 1.1.1.42 | NC_011144_1_1098777_1097584 | -
isocitrate hydro-lyase (cis-aconitate-forming) | Isocitrate <=> H2O + cis-Aconitate | cytosol | 4.2.1.3, 4.2.1.4 | - | -
citrate hydro-lyase (cis-aconitate-forming) | Citrate <=> H2O + cis-Aconitate | cytosol | 4.2.1.3, 4.2.1.4 | - | -
isocitrate hydro-lyase (cis-aconitate-forming) | D-threo-Isocitric acid <=> H2O + cis-Aconitate | cytosol | 4.2.1.3, 4.2.1.4 | - | -
isocitrate hydro-lyase (cis-aconitate-forming) | D-erythro-Isocitric acid <=> H2O + cis-Aconitate | cytosol | 4.2.1.3, 4.2.1.4 | - | -
citrate hydroxymutase | Citrate <=> D-threo-Isocitric acid | cytosol | 4.2.1.3, 4.2.1.4 | - | -
Isocitrate:NADP+ oxidoreductase (decarboxylating) | NADP + D-threo-Isocitric acid => CO2 + 2-Oxoglutarate + NADPH | cytosol | 1.1.1.42 | NC_011144_1_1098777_1097584 | -
citrate hydroxymutase | Citrate <=> D-erythro-Isocitric acid | cytosol | 4.2.1.3, 4.2.1.4 | - | -
Isocitrate:NADP+ oxidoreductase (decarboxylating) | NADP + D-erythro-Isocitric acid => CO2 + 2-Oxoglutarate + NADPH | cytosol | 1.1.1.42 | NC_011144_1_1098777_1097584 | -
(S)-malate hydro-lyase (fumarate-forming) | L-Malate <=> H2O + Fumarate | cytosol | 4.2.1.2 | NC_011143_1_83157_81904 or NC_011144_1_864980_863595 | -
fumarate reductase | Fumarate + Menaquinol 8 => Succinate + Menaquinone 8 | cytosol | 1.3.5.1 | NC_011144_1_209080_210864 or NC_011144_1_210980_211666 | -
Succinate:CoA ligase (ADP-forming) | ATP + CoA + Succinate <=> ADP + Phosphate + Succinyl-CoA | cytosol | 6.2.1.5 | NC_011144_1_146943_148133 and NC_011144_1_148147_149016 | -
fumarate reductase complex (i.e. FRD, involved in anaerobic respiration, repressed in aerobic respiration) | Succinate + Ubiquinone-8 => Fumarate + Ubiquinol-8 | cytosol | 1.3.5.1 | NC_011144_1_209080_210864 or NC_011144_1_210980_211666 | -
fumarate reductase | Fumarate + 2-Demethylmenaquinol 8 => Succinate + 2-Demethylmenaquinone 8 | cytosol | 1.3.5.1 | NC_011144_1_209080_210864 or NC_011144_1_210980_211666 | -
Succinic dehydrogenase | Succinate + Ubiquinone-6 => Fumarate + Ubiquinol-6 | cytosol | 1.3.5.1 | NC_011144_1_209080_210864 or NC_011144_1_210980_211666 | -
succinate dehydrogenase (menaquinol 7:0 proton) | Fumarate [cytosol] + mql7 [extracellular space] <=> Succinate [cytosol] + Menaquinone 7 [extracellular space] | several | 1.3.5.1 | NC_011144_1_209080_210864 or NC_011144_1_210980_211666 | -
succinate dehydrogenase (methylmenaquinol 7: 0proton) | Fumarate [cytosol] + methymenaquinol 7 [extracellular space] => Succinate [cytosol] + methylmenaquinone 7 [extracellular space] | several | 1.3.5.1 | NC_011144_1_209080_210864 or NC_011144_1_210980_211666 | -
Itaconate:CoA ligase (ADP-forming) | H+ + ATP + CoA + Itaconate <=> ADP + Phosphate + Itaconyl-CoA | cytosol | 6.2.1.5 | NC_011144_1_146943_148133 and NC_011144_1_148147_149016 | -

Genes: NC_011144_1_1098777_1097584, NC_011144_1_141459_142436, NC_011144_1_146943_148133, NC_011144_1_148147_149016, NC_011143_1_83157_81904, NC_011144_1_864980_863595, NC_011144_1_209080_210864, NC_011144_1_210980_211666